32022.895 (emmamglass/PATHGENN): Glycine, serine and threonine metabolism
Organism: Campylobacter jejuni subsp. jejuni
16 reactions and 18 genes.
The model file names no subsystems; reactions are grouped by the subsystem or pathway that their identifiers have in BiGG, VMH, KEGG or MetaCyc, so a group may be only a fragment of its pathway.
The model names genes by KEGG entries, such as cje:Cj0373. These are probably homologs, not this organism's own genes.

1. D-Glycerate Dehydrogenase (rxn27943_c), EC 1.1.1.26, 1.1.1.29, 1.1.1.81
   Glycerate + NAD ⇌ Hydroxypyruvate + NADH + H+  (cytosol)
   Genes: cje:Cj0373

2. Phosphoglycerate Dehydrogenase (rxn31801_c), EC 1.1.1.95
   NAD + 3-Phosphoglycerate ⇌ 3-Phosphonooxypyruvate + NADH + H+  (cytosol)
   Genes: cje:Cj0891c

3. 3Php Transaminase (rxn20630_c), EC 2.6.1.52
   phosphoserine + 2-Oxoglutarate ⇌ L-Glutamate + 3-Phosphonooxypyruvate  (cytosol)
   Genes: cjj:CJJ81176_0348

4. Aspartate Kinase (rxn27724_c), EC 2.7.2.4
   ATP + L-Aspartate ⇌ 4-Phospho-L-aspartate + ADP  (cytosol)
   Genes: cjy:QZ67_00596

5. Aspartate-Semialdehyde Dehydrogenase (rxn33374_c), EC 1.2.1.11
   NADPH + H+ + 4-Phospho-L-aspartate ⇌ NADP + Phosphate + L-Aspartate4-semialdehyde  (cytosol)
   Genes: kci:CKCE_0405 or cjy:QZ67_01096

6. Homoserine Dehydrogenase (rxn27933_c), EC 1.1.1.3
   L-Homoserine + NAD ⇌ L-Aspartate4-semialdehyde + NADH + H+  (cytosol)
   Genes: cjq:UC78_0151

7. Homoserine Dehydrogenase (rxn27932_c), EC 1.1.1.3
   NADP + L-Homoserine ⇌ NADPH + H+ + L-Aspartate4-semialdehyde  (cytosol)
   Genes: cjq:UC78_0151

8. Creatine amidinohydrolase (rxn01142_c), EC 3.5.3.3
   Creatine + H2O → Urea + Sarcosine  (cytosol)
   Genes: tpro:Ga0080559_TMP2015

9. ATP:L-homoserine O-phosphotransferase (rxn38153_c), EC 2.7.1.39
   ATP + L-Homoserine → O-Phospho-L-homoserine + ADP + H+  (cytosol)
   Genes: cjj:CJJ81176_0169

10. O-Phospho-L-homoserine phospho-lyase (adding water) (rxn31088_c), EC 4.2.3.1, 4.2.99.2
   H2O + O-Phospho-L-homoserine → Phosphate + L-Threonine  (cytosol)
   Genes: cjs:CJS3_0860

11. L-serine dehydratase (rxn30143_c), EC 4.3.1.19
   L-Threonine → NH3 + 2-Oxobutyrate  (cytosol)
   Genes: cha:CHAB381_1373 or cju:C8J_0775

12. L-O-Phosphoserine phosphohydrolase (rxn30983_c), EC 3.1.3.3
   H2O + phosphoserine → Phosphate + L-Serine  (cytosol)
   Genes: cjej:N564_00266

13. Tryptophan Synthase (rxn33994_c), EC 4.2.1.20
   L-Serine + Indoleglycerol phosphate ⇌ H2O + L-Tryptophan + Glyceraldehyde3-phosphate  (cytosol)
   Genes: cje:Cj0349 or cjp:A911_01685

14. L-Serine Ammonia-Lyase (rxn32961_c), EC 4.2.1.13, 4.3.1.17, 4.3.1.19
   L-Serine → NH3 + Pyruvate  (cytosol)
   Genes: cha:CHAB381_1373 or cjy:QZ67_01754 or cju:C8J_0775

15. Cdp-Diacylglycerol:L-Serine 3-Phosphatidyltransferase (rxn06044_c), EC 2.7.8.8
   L-Serine + CDP-diacylglycerol ⇌ CMP + H+ + ps_BS  (cytosol)
   Genes: cju:C8J_1055

16. 5,10-Methylenetetrahydrofolate:glycine hydroxymethyltransferase (rxn38130_c), EC 2.1.2.1
   L-Serine + Tetrahydrofolate ⇌ H2O + Glycine + 5-10-Methylenetetrahydrofolate  (cytosol)
   Genes: cjl:PJ17_01955